One carbon pool by folate in an organism or community that the file does not name
Subsystem of SRR9220588.asm1 (Gibbons-Lab/2021_microbiome_course_data), a genome-scale metabolic model of an organism or community that the file does not name. It holds 3 reactions and 5 genes.
The model file names no subsystems; reactions are grouped by the subsystem or pathway that their identifiers have in BiGG, VMH, KEGG or MetaCyc, so a group may be only a fragment of its pathway.

reaction | equation | compartment | EC | gene rule | PMID
Dihydrofolate reductase (NAD+) | 7,8-Dihydrofolate + H+ + Nicotinamide adenine dinucleotide - reduced -> Nicotinamide adenine dinucleotide + 5,6,7,8-Tetrahydrofolate | cytosol | 1.5.1.3 | k141_262_47 or k141_273_63 | -
Glycine cleavage complex | S Aminomethyldihydrolipoylprotein CH6NS2X + 5,6,7,8-Tetrahydrofolate -> Dihydrolipolprotein H2S2X + 5,10-Methylenetetrahydrofolate + Ammonium | cytosol | 2.1.2.10 | k141_64_21 or (k141_64_21 and k141_64_22) | -
FGFT_1 | N1-(5-Phospho-D-ribosyl)glycinamide + H2O + 5,10-Methenyltetrahydrofolate -> N2-Formyl-N1-(5-phospho-D-ribosyl)glycinamide + 2 H+ + 5,6,7,8-Tetrahydrofolate | cytosol | - | k141_132_43 | -

Genes: k141_262_47, k141_273_63, k141_132_43, k141_64_21, k141_64_22